AGORA2 Bacteroides sp 9 1 42FAA: Terpenoid backbone biosynthesis
Organism: Bacteroides sp 9 1 42FAA
10 reactions and 9 genes.

1. 1-deoxy-D-xylulose 5-phosphate synthase, EC 4.1.3.37
   Glyceraldehyde 3-phosphate + H+ + Pyruvate -> CO2 + 1-deoxy-D-xylulose 5-phosphate  (cytosol)
   Genes: 457395.6.1836.peg or 457395.6.3353.peg

2. 1-deoxy-D-xylulose reductoisomerase, reversible, EC 1.1.1.267
   1-deoxy-D-xylulose 5-phosphate + H+ + NADPH <-> 2-C-methyl-D-erythritol 4-phosphate + NADP+  (cytosol)
   Genes: 457395.6.peg.4346

3. 2-C-methyl-D-erythritol 4-phosphate cytidylyltransferase, EC 2.7.7.60
   2-C-methyl-D-erythritol 4-phosphate + CTP + H+ -> 4-(cytidine 5-diphospho)-2-C-methyl-D-erythritol + Diphosphate  (cytosol)
   Genes: 457395.6.peg.3932 or 457395.6.peg.939

4. 4-(cytidine 5-diphospho)-2-C-methyl-D-erythritol kinase, EC 2.7.1.148
   4-(cytidine 5-diphospho)-2-C-methyl-D-erythritol + ATP -> 2-phospho-4-(cytidine 5-diphospho)-2-C-methyl-D-erythritol + ADP + H+  (cytosol)
   Genes: 457395.6.peg.2582

5. 2-C-methyl-D-erythritol 2,4-cyclodiphosphate synthase, EC 4.6.1.12
   2-phospho-4-(cytidine 5-diphospho)-2-C-methyl-D-erythritol -> 2-C-methyl-D-erythritol 2,4-cyclodiphosphate + CMP  (cytosol)
   Genes: 457395.6.peg.4333

6. 2C-methyl-D-erythritol 2,4 cyclodiphosphate dehydratase, EC 1.17.7.1
   2-C-methyl-D-erythritol 2,4-cyclodiphosphate + NADH -> 1-hydroxy-2-methyl-2-(E)-butenyl 4-diphosphate + H2O + NAD+  (cytosol)
   Genes: 457395.6.peg.3203

7. 1-hydroxy-2-methyl-2-(E)-butenyl 4-diphosphate reductase (dmpp), EC 1.17.1.2
   1-hydroxy-2-methyl-2-(E)-butenyl 4-diphosphate + H+ + NADH -> Dimethylallyl diphosphate + H2O + NAD+  (cytosol)
   Genes: 457395.6.peg.3825

8. 4-hydroxy-3-methylbut-2-enyl diphosphate reductase (NADP), reversible, EC 1.17.1.2
   1-hydroxy-2-methyl-2-(E)-butenyl 4-diphosphate + H+ + NADPH <-> Dimethylallyl diphosphate + H2O + NADP+  (cytosol)
   Genes: 457395.6.peg.3825

9. 1-hydroxy-2-methyl-2-(E)-butenyl 4-diphosphate reductase (ipdp), EC 1.17.1.2
   1-hydroxy-2-methyl-2-(E)-butenyl 4-diphosphate + H+ + NADH -> H2O + Isopentenyl diphosphate + NAD+  (cytosol)
   Genes: 457395.6.peg.3825

10. isopentenyl-diphosphateNAD(P)+ oxidoreductase, EC 1.17.1.2
   1-hydroxy-2-methyl-2-(E)-butenyl 4-diphosphate + H+ + NADPH -> H2O + Isopentenyl diphosphate + NADP+  (cytosol)
   Genes: 457395.6.peg.3825

Genes: 457395.6.peg.2582, 457395.6.peg.3825, 457395.6.peg.4346, 457395.6.1836.peg, 457395.6.3353.peg, 457395.6.peg.3203, 457395.6.peg.4333, 457395.6.peg.3932, 457395.6.peg.939